Milne2011 - Genome-scale metabolic network of Clostridium beijerinckii (iCB925) (PhysiCelldFBA/PhysiCelldFBA): genome-scale metabolic model of an organism or community that the file does not name
File C_beijerinckii_model_iCB925_trimmed.xml in the GitHub repository PhysiCelldFBA/PhysiCelldFBA.

The model has 501 reactions, 362 metabolites and 503 genes. Metabolites by compartment: cytoplasm 346, extracellular 16.
The model file names no subsystems; reactions are grouped by the subsystem or pathway that their identifiers have in BiGG, VMH, KEGG or MetaCyc, so a group may be only a fragment of its pathway.

Subsystems (reactions, genes):
- Reactions with no subsystem: 99, 81
- Nucleotide Salvage Pathway: 67, 51
- Cofactor and Prosthetic Group Biosynthesis: 36, 35
- Transport: 23, 47
- Arginine and proline metabolism: 21, 24
- Purine and Pyrimidine Biosynthesis: 18, 20
- Tyrosine, Tryptophan, and Phenylalanine Metabolism: 17, 24
- Exchange and demand reactions: 16, 0
- Valine, leucine, and isoleucine metabolism: 15, 17
- Glycolysis / Gluconeogenesis: 15, 32
- Alternate Carbon Metabolism: 13, 19
- Threonine and Lysine Metabolism: 13, 19
- Histidine metabolism: 10, 16
- Methionine Metabolism: 8, 12
- Folate Metabolism: 8, 6
- Citric Acid Cycle: 7, 6
- Cell Envelope Biosynthesis: 7, 11
- Pyruvate metabolism: 6, 17
- Alanine and Aspartate Metabolism: 6, 17
- NAD Metabolism: 6, 6
- Pyrimidine synthesis: 6, 3
- Glycine and Serine Metabolism: 5, 9
- Pentose phosphate pathway: 5, 20
- Membrane Lipid Metabolism: 4, 9
- Cysteine Metabolism: 4, 9
- Oxidative Phosphorylation: 4, 8
- Anaplerotic Reactions: 4, 5
- Purine synthesis: 3, 3
- Nucleotide interconversion: 3, 4
- Pyrimidine metabolism: 3, 4
- Pyrimidine catabolism: 3, 4
- Glyoxylate Metabolism: 3, 3
- Methylglyoxal Metabolism: 3, 5
- Glycine, serine and threonine metabolism: 2, 2
- Nucleotide Metabolism: 2, 2
- Methionine and cysteine metabolism: 2, 4
- Phenylalanine, tyrosine and tryptophan biosynthesis: 2, 3
- Folate biosynthesis: 2, 2
- Riboflavin metabolism: 2, 2
- Galactose metabolism: 2, 4
- Glycine, serine, alanine, and threonine metabolism: 2, 2
- Glutamate metabolism: 2, 4
- Fatty Acid Degradation: 1, 2
- Pyruvate Met: 1, 1
- Stickland Reaction: 1, 1
- Biomass and maintenance functions: 1, 0
- Methane metabolism: 1, 2
- Glycerophospholipid metabolism: 1, 2
- Glutamate metabolism;Nitrogen metabolism;Arginine and proline metabolism: 1, 1
- Tryptophan metabolism: 1, 1
- Butanoate metabolism: 1, 1
- Nicotinate and nicotinamide metabolism: 1, 1
- Purine metabolism: 1, 1
- Flavonoid, isoflavonoid, and polyphenol metabolism: 1, 2
- Amino Acid Metabolism: 1, 1
- TCA cycle: 1, 1
- Peptidoglycan biosynthesis: 1, 0
- Central Metabolism: 1, 1
- CoA Biosynthesis: 1, 1
- COA SYNTHESIS: 1, 1
- Nucleotides: 1, 2
- Lysine biosynthesis: 1, 2
- Glyoxylate and dicarboxylate metabolism: 1, 1
- Cell wall biosynthesis: 1, 1

Biomass reaction biomass: 40 atp + 0.0432 carbo_met + 0.026 dna_met + 40 h2o + 0.1008 peptido_met + 0.076 plipid_met + 0.5284 protein_met + 0.0655 rna_met + 0.1106 teich_met + 0.0495 trace_met => 40 adp + 40 pi